Folate Metabolism in Pseudomonas aeruginosa PAO1
Subsystem of reference_database_1000 (csiro/PLUM), a genome-scale metabolic model of Pseudomonas aeruginosa PAO1. It holds 5 reactions and 10 genes.
The model file names no subsystems; reactions are grouped by the subsystem or pathway that their identifiers have in BiGG, VMH, KEGG or MetaCyc, so a group may be only a fragment of its pathway.

- Glycine + 5,6,7,8-Tetrahydrofolate + Nicotinamide adenine dinucleotide => 5,10-Methylenetetrahydrofolate + CO2 + Nicotinamide adenine dinucleotide - reduced + Ammonium in the cytosol. Glycine Cleavage System (EC 1.4.4.2, 1.8.1.4, 2.1.2.10), encoded by (gcvH2 and gcvP2 and gcvT2) or (gcvH1 and gcvP1 and gcvT1) or (lpd3 and lpdG and lpdV).
- 5,10-Methylenetetrahydrofolate + Nicotinamide adenine dinucleotide => 5,10-Methenyltetrahydrofolate + Nicotinamide adenine dinucleotide - reduced in the cytosol. Methylenetetrahydrofolate dehydrogenase  NAD (EC 1.5.1.15), no gene assigned.
- 5,10-Methenyltetrahydrofolate + H2O => 10-Formyltetrahydrofolate in the cytosol. Methenyltetrahydrofolate cyclohydrolase (EC 1.5.1.15, 3.5.4.9), no gene assigned.
- ATP + L-Glutamate + 5,6,7,8-Tetrahydrofolate <=> Tetrahydrofolyl-[Glu](2) + ADP + H+ + Phosphate in the cytosol. Tetrahydrofolate:L-glutamate gamma-ligase (ADP-forming) (EC 6.3.2.17), encoded by folC.
- Heptaglutamyl folate (DHF) + H2O => Haxglutamyl folate (DHF) + L-Glutamate in the lysosome. Gamma-glutamyl hydrolase (7DHF), lysosomal, no gene assigned.

Genes: gcvH2, gcvP2, gcvT2, gcvH1, gcvP1, gcvT1, lpd3, lpdG, lpdV, folC